Pathway: Amino sugar and nucleotide sugar metabolism - Phocaeicola dorei HS1_L_3_B_079
KEGG pathway bdh00520
Organism: Phocaeicola dorei HS1_L_3_B_079 (Prokaryotes > Bacteria > Bacteroidota > Phocaeicola)
Projected from a reference pathway through KEGG orthologs, so not all of it need apply to this organism.
Class: Metabolism > Carbohydrate metabolism

## GDP-D-Rha4N biosynthesis, Fru-6P => GDP-D-Rha4N (module M01006, complete in this genome)
1. D-Fructose 6-phosphate <=> D-Mannose 6-phosphate. D-Mannose 6-phosphate <=> D-Fructose 6-phosphate (R00772, EC 5.3.1.8). Catalysed by mannose-6-phosphate isomerase: GV66_08800.
2. D-Mannose 6-phosphate <=> D-Mannose 1-phosphate (R01818, EC 5.4.2.8). Catalysed by phosphomannomutase: GV66_00215.
3. D-Mannose 1-phosphate <=> GDP-mannose. GTP + D-Mannose 1-phosphate <=> Diphosphate + GDP-mannose (R00885, EC 2.7.7.13). Catalysed by mannose-1-phosphate guanylyltransferase: GV66_04175, GV66_14150, GV66_21020.
4. GDP-mannose => GDP-4-dehydro-6-deoxy-D-mannose. GDP-mannose <=> GDP-4-dehydro-6-deoxy-D-mannose + H2O (R00888, EC 4.2.1.47). Catalysed by GDPmannose 4,6-dehydratase: GV66_14160, GV66_21015.
5. GDP-4-dehydro-6-deoxy-D-mannose => GDP-4-amino-4,6-dideoxy-alpha-D-mannose. GDP-4-amino-4,6-dideoxy-alpha-D-mannose + 2-Oxoglutarate <=> GDP-4-dehydro-6-deoxy-D-mannose + L-Glutamate (R10460, EC 2.6.1.102). Catalysed by perosamine synthetase: GV66_21495.

## UDP-Galf biosynthesis, UDP-Glc => UDP-Galf (module M01004, complete in this genome)
1. UDP-glucose <=> UDP-alpha-D-galactose (R00291, EC 5.1.3.2). Catalysed by UDP-glucose 4-epimerase: GV66_20680, GV66_21430.
2. UDP-alpha-D-galactose <=> UDP-alpha-D-galactofuranose (R00505, EC 5.4.99.9). Catalysed by UDP-galactopyranose mutase: GV66_06445, GV66_15710.

## GDP-L-Fuc biosynthesis, L-Fuc => GDP-L-Fuc (module M01001, complete in this genome)
1. L-Fucose => L-Fucose 1-phosphate. ATP + L-Fucose <=> ADP + L-Fucose 1-phosphate (R03161, EC 2.7.1.52). Catalysed by fucokinase / fucose-1-phosphate guanylyltransferase: fkp (GV66_08320).
2. L-Fucose 1-phosphate <=> GDP-L-fucose. GTP + L-Fucose 1-phosphate <=> Diphosphate + GDP-L-fucose (R01951, EC 2.7.7.30). Catalysed by fucokinase / fucose-1-phosphate guanylyltransferase: fkp.

## UDP-MurNAc biosynthesis, Fru-6P => UDP-MurNAc (module M00995, partly present)
1. D-Fructose 6-phosphate => D-Glucosamine 6-phosphate. L-Glutamine + D-Fructose 6-phosphate <=> L-Glutamate + D-Glucosamine 6-phosphate (R00768, EC 2.6.1.16). Catalysed by glutamine---fructose-6-phosphate transaminase (isomerizing): GV66_21280.
2. D-Glucosamine 6-phosphate <=> alpha-D-Glucosamine 1-phosphate. Reaction R02060. No gene is listed for this step.
3. alpha-D-Glucosamine 1-phosphate => N-Acetyl-alpha-D-glucosamine 1-phosphate. Reaction R05332. No gene is listed for this step.
4. N-Acetyl-alpha-D-glucosamine 1-phosphate => UDP-N-acetyl-alpha-D-glucosamine. Reaction R00416. No gene is listed for this step.
5. UDP-N-acetyl-alpha-D-glucosamine => UDP-N-acetyl-3-(1-carboxyvinyl)-D-glucosamine. Phosphoenolpyruvate + UDP-N-acetyl-alpha-D-glucosamine <=> UDP-N-acetyl-3-(1-carboxyvinyl)-D-glucosamine + Orthophosphate (R00660, EC 2.5.1.7). Catalysed by UDP-N-acetylglucosamine 1-carboxyvinyltransferase: GV66_08535.
6. UDP-N-acetyl-3-(1-carboxyvinyl)-D-glucosamine => UDP-N-acetylmuramate. UDP-N-acetylmuramate + NAD+ <=> UDP-N-acetyl-3-(1-carboxyvinyl)-D-glucosamine + NADH + H+ (R03191, EC 1.3.1.98). Catalysed by UDP-N-acetylmuramate dehydrogenase: GV66_11705. Alternatively: UDP-N-acetylmuramate + NADP+ <=> UDP-N-acetyl-3-(1-carboxyvinyl)-D-glucosamine + NADPH + H+ (R03192, EC 1.3.1.98). Catalysed by UDP-N-acetylmuramate dehydrogenase: GV66_11705.

## UDP-Glc biosynthesis, Glc => UDP-Glc (module M00549, partly present)
1. alpha-D-Glucose => alpha-D-Glucose 6-phosphate. ATP + alpha-D-Glucose <=> ADP + alpha-D-Glucose 6-phosphate (R01786, EC 2.7.1.2). Catalysed by glucokinase: GV66_01125.
2. alpha-D-Glucose 6-phosphate <=> D-Glucose 1-phosphate. D-Glucose 1-phosphate <=> alpha-D-Glucose 6-phosphate (R00959, EC 5.4.2.2). Catalysed by phosphoglucomutase: GV66_19635.
3. D-Glucose 1-phosphate <=> UDP-glucose. Reaction R00289. No gene is listed for this step.

## UDP-Xyl/L-Ara biosynthesis, UDP-Glc => UDP-Xyl => UDP-L-Ala (module M00997, partly present)
1. UDP-glucose => UDP-glucuronate. UDP-glucose + H2O + 2 NAD+ <=> UDP-glucuronate + 2 NADH + 2 H+ (R00286, EC 1.1.1.22). Catalysed by UDPglucose 6-dehydrogenase: GV66_17090.
2. UDP-glucuronate => UDP-D-xylose. UDP-glucuronate <=> UDP-D-xylose + CO2 (R01384, EC 4.1.1.35). Catalysed by UDP-glucuronate decarboxylase: GV66_21215.
3. UDP-D-xylose <=> UDP-L-arabinose. Reaction R01473. No gene is listed for this step.

## Further reactions
N-Acetylmuramic acid alpha-1-phosphate => UDP-N-acetylmuramate. N-Acetylmuramic acid alpha-1-phosphate + UTP <=> UDP-N-acetylmuramate + Diphosphate (R11025, EC 2.7.7.99). Catalysed by N-acetyl-alpha-D-muramate 1-phosphate uridylyltransferase: GV66_13515.
alpha-D-Galactose => alpha-D-Galactose 1-phosphate. ATP + alpha-D-Galactose <=> ADP + alpha-D-Galactose 1-phosphate (R01092, EC 2.7.1.6). Catalysed by galactokinase: GV66_12105.
D-Glucosamine 6-phosphate => D-Fructose 6-phosphate. D-Glucosamine 6-phosphate + H2O <=> D-Fructose 6-phosphate + Ammonia (R00765, EC 3.5.99.6). Catalysed by glucosamine-6-phosphate deaminase: nagB (GV66_21905), GV66_21910.
UDP-N-acetyl-alpha-D-glucosamine <=> UDP-N-acetyl-D-galactosamine (R00418, EC 5.1.3.7). Catalysed by UDP-N-acetylglucosamine/UDP-N-acetyl-alpha-D-glucosaminouronate 4-epimerase: GV66_08095.
UDP-N-acetyl-alpha-D-glucosamine <=> UDP-N-acetyl-D-mannosamine (R00420, EC 5.1.3.14). Catalysed by UDP-N-acetylglucosamine 2-epimerase (non-hydrolysing): GV66_18050.
Chitin => N-Acetyl-D-glucosamine. Chitin + H2O <=> N-Acetyl-D-glucosamine + Chitin (R01206, EC 3.2.1.14). Catalysed by chitinase: GV66_05195.
N-Acetyl-D-glucosamine <=> N-Acetyl-D-mannosamine (R01207, EC 5.1.3.8). Catalysed by N-acylglucosamine 2-epimerase: GV66_21895.
N-Acetyl-D-glucosamine 6-phosphate => D-Glucosamine 6-phosphate. N-Acetyl-D-glucosamine 6-phosphate + H2O <=> D-Glucosamine 6-phosphate + Acetate (R02059, EC 3.5.1.25). Catalysed by N-acetylglucosamine-6-phosphate deacetylase: GV66_00295, GV66_21985.
Chitin => Chitobiose. Chitin + H2O <=> Chitobiose + Chitin (R02334, EC 3.2.1.14). Catalysed by chitinase: GV66_05195.
Chitobiose => N-Acetyl-D-glucosamine. Chitobiose + H2O <=> 2 N-Acetyl-D-glucosamine (R00022, EC 3.2.1.52). Catalysed by hexosaminidase: GV66_00495, GV66_02880, GV66_05605, GV66_11210, GV66_17495, GV66_18675, GV66_22000, GV66_22010.
N-Acetylmuramic acid 6-phosphate <=> N-Acetyl-D-glucosamine 6-phosphate. (R)-Lactate + N-Acetyl-D-glucosamine 6-phosphate <=> N-Acetylmuramic acid 6-phosphate + H2O (R08555, EC 4.2.1.126). Catalysed by N-acetylmuramic acid 6-phosphate etherase: GV66_13820.
alpha-D-Glucose 6-phosphate <=> beta-D-Fructose 6-phosphate (R02740, EC 5.3.1.9). Catalysed by glucose-6-phosphate isomerase: GV66_21850.
alpha-D-Glucose 6-phosphate <=> D-Fructose 6-phosphate (R13199, EC 5.3.1.9). Catalysed by glucose-6-phosphate isomerase: GV66_21850.
D-Glucose 1-phosphate <=> CDP-glucose. CTP + D-Glucose 1-phosphate <=> Diphosphate + CDP-glucose (R00956, EC 2.7.7.33). Catalysed by glucose-1-phosphate cytidylyltransferase: GV66_21440.
D-Glucose 1-phosphate => dTDP-glucose. dTTP + D-Glucose 1-phosphate <=> Diphosphate + dTDP-glucose (R02328, EC 2.7.7.24). Catalysed by glucose-1-phosphate thymidylyltransferase: GV66_11415, GV66_12655, GV66_14265, GV66_21030.
1,4-beta-D-Xylan => D-Xylose. D-Xylose + 1,4-beta-D-Xylan <=> 1,4-beta-D-Xylan + H2O (R01433, EC 3.2.1.37). Catalysed by xylan 1,4-beta-xylosidase: GV66_00190, GV66_00645, GV66_04120, GV66_08820, GV66_09010, GV66_09085, GV66_09235.
UDP-L-arabinose <=> UDP-L-arabinofuranose (R09009, EC 5.4.99.9). Catalysed by UDP-galactopyranose mutase: GV66_06445, GV66_15710.
Arabinan => L-Arabinose. Arabinan + H2O <=> Arabinan + L-Arabinose (R01762, EC 3.2.1.55). Catalysed by alpha-L-arabinofuranosidase: GV66_00630, GV66_06835, GV66_21575.
D-Fructose => D-Fructose 6-phosphate. ATP + D-Fructose <=> ADP + D-Fructose 6-phosphate (R00760, EC 2.7.1.4). Catalysed by fructokinase: GV66_05200, GV66_08625.

## Compounds on the reference map, across all species
UDP-glucose; D-Glucose; UDP-N-acetyl-alpha-D-glucosamine; UDP-alpha-D-galactose; D-Fructose 6-phosphate; D-Fructose; GDP-mannose; D-Glucose 1-phosphate; CMP-N-acetylneuraminate; N-Acetyl-D-glucosamine; D-Mannose; UDP-glucuronate; D-Xylose; UDP-D-xylose; D-Glucuronate; UDP-N-acetyl-D-galactosamine; D-Arabinose; L-Arabinose; alpha-D-Glucose; N-Acetylneuraminate; D-Mannose 6-phosphate; GDP-L-fucose; D-Glucosamine; D-Galacturonate; D-Glucosamine 6-phosphate; N-Acetyl-D-glucosamine 6-phosphate; GDP-glucose; alpha-D-Galactose 1-phosphate; Chitin; ADP-glucose; CDP-glucose; UDP-D-galacturonate; D-Mannose 1-phosphate; N-Acetyl-D-mannosamine; alpha-D-Glucose 6-phosphate; Pectin; Chitosan; UDP-L-arabinose; GDP-D-mannuronate; alpha-D-Galactose; Ferricytochrome b5; Ferrocytochrome b5; L-Fucose; UDP-N-acetylmuramate; N-Acetyl-D-galactosamine; UDP-N-acetyl-D-mannosamine; CDP-4-dehydro-6-deoxy-D-glucose; GDP-4-dehydro-6-deoxy-D-mannose; UDP-apiose; Chitobiose; CDP-abequose; UDP-L-rhamnose; GDP-L-galactose; 1,4-beta-D-Xylan; Arabinan; N-Acetylmuramate; GDP-6-deoxy-D-talose; L-Fucose 1-phosphate; GDP-6-deoxy-D-mannose; N-Glycoloyl-neuraminate; CDP-3,6-dideoxy-D-glucose; CDP-3,6-dideoxy-D-mannose; CMP-N-glycoloylneuraminate; UDP-alpha-D-galactofuranose; beta-L-Arabinose 1-phosphate; 1-Phospho-alpha-D-galacturonate; UDP-4-dehydro-6-deoxy-D-glucose; N-Acetyl-D-mannosamine 6-phosphate; CDP-4-dehydro-3,6-dideoxy-D-glucose; N-Acetyl-alpha-D-glucosamine 1-phosphate; UDP-N-acetyl-2-amino-2-deoxy-D-glucuronate; UDP-2-acetamido-4-dehydro-2,6-dideoxyglucose; UDP-2-acetamido-4-amino-2,4,6-trideoxy-alpha-D-glucose; UDP-N-acetyl-3-(1-carboxyvinyl)-D-glucosamine; D-Glucuronate 1-phosphate; D-Glucosaminide; alpha-D-Glucosamine 1-phosphate; UDP-N-acetyl-D-mannosaminouronate; N-Acetylneuraminate 9-phosphate; D-Galactosamine 6-phosphate; UDP-6-sulfoquinovose; UDP-N-acetyl-D-galactosaminuronic acid; GDP-L-gulose; UDP-L-Ara4N; UDP-L-Ara4FN; UDP-L-Ara4O; Undecaprenyl phosphate alpha-L-Ara4FN; Undecaprenyl phosphate alpha-L-Ara4N; alpha-D-Arabinopyranose 1-phosphate; N-Acetylmuramic acid 6-phosphate; GDP-D-arabinopyranose; CDP-4-dehydro-3,6-dideoxy-D-glucose epimer; CDP-ascarylose; UDP-4-keto-rhamnose; N-Acetyl-alpha-D-galactosamine 1-phosphate; UDP-L-arabinofuranose; UDP-2,3-diacetamido-2,3-dideoxy-alpha-D-glucuronate; UDP-2,3-diacetamido-2,3-dideoxy-alpha-D-mannuronate; 1,6-Anhydro-N-acetyl-beta-muramate; UDP-2-acetamido-2,6-dideoxy-beta-L-arabino-hexos-4-ulose; UDP-4-amino-4,6-dideoxy-N-acetyl-beta-L-altrosamine; UDP-2,4-bis(acetamido)-2,4,6-trideoxy-beta-L-altropyranose; 2,4-Bis(acetamido)-2,4,6-trideoxy-beta-L-altropyranose; Pseudaminic acid; CMP-pseudaminic acid; UDP-N,N'-diacetylbacillosamine; UDP-2-acetamido-3-amino-2,3-dideoxy-alpha-D-glucuronate; UDP-2-acetamido-2-deoxy-alpha-D-ribo-hex-3-uluronate; N,N'-Diacetyllegionaminate; CMP-N,N'-diacetyllegionaminate; 2,4-Diacetamido-2,4,6-trideoxy-D-mannopyranose; GDP-4-amino-4,6-dideoxy-alpha-D-mannose; GDP-4-acetamido-4,6-dideoxy-alpha-D-mannose; 3-Deoxy-D-glycero-D-galacto-non-2-ulopyranosonate; N-Acetylmuramic acid alpha-1-phosphate; 3-Deoxy-D-glycero-D-galacto-non-2-ulopyranosonate 9-phosphate; CMP-3-deoxy-D-glycero-D-galacto-non-2-ulopyranosonate; alpha-D-Galactosamine 1-phosphate; UDP-N-acetyl-alpha-D-xylosamine

## Modules complete in this genome
GDP-D-Rha4N biosynthesis, Fru-6P => GDP-D-Rha4N (M01006)
UDP-Galf biosynthesis, UDP-Glc => UDP-Galf (M01004)
GDP-L-Fuc biosynthesis, L-Fuc => GDP-L-Fuc (M01001)
GDP-Man biosynthesis, Fru-6P => GDP-Man (M01000)

## Related pathways
Glycolysis / Gluconeogenesis; Pentose and glucuronate interconversions; Fructose and mannose metabolism; Galactose metabolism; Ascorbate and aldarate metabolism; Starch and sucrose metabolism; Polyketide sugar unit biosynthesis; Acarbose and validamycin biosynthesis; Lipopolysaccharide biosynthesis; Peptidoglycan biosynthesis
